One subsystem of bin51.fa_assembly.RAST.mdl (vicru93/Community-scale-metabolic-modelling-in-AD), a genome-scale metabolic model of an organism or community that the file does not name: 10 reactions and 21 genes.
The model file names no subsystems; reactions are grouped by the subsystem or pathway that their identifiers have in BiGG, VMH, KEGG or MetaCyc, so a group may be only a fragment of its pathway.

reaction | equation | compartment | EC | gene rule | PMID
CDPglucose 4,6-hydro-lyase | CDP-glucose => H2O + CDP-4-dehydro-6-deoxy-D-glucose | cytosol | 4.2.1.45 | bin51.fa_assembly.RAST.CDS.753 and bin51.fa_assembly.RAST.CDS.753_mRNA | -
N-Acetylneuraminate pyruvate-lyase (N-acetyl-D-mannosamine-forming) | Neu5Ac <=> Pyruvate + N-Acetyl-D-mannosamine | cytosol | 4.2.1.66, 5.1.3.8, 2.7.1.59, 4.1.3.3 | bin51.fa_assembly.RAST.CDS.925_mRNA and bin51.fa_assembly.RAST.CDS.925 | -
N-Acetyl-D-glucosamine-6-phosphate amidohydrolase | H2O + N-Acetyl-D-glucosamine 6-phosphate <=> Acetate + D-Glucosamine phosphate | cytosol | 3.5.1.25 | bin51.fa_assembly.RAST.CDS.1504 and bin51.fa_assembly.RAST.CDS.881 and bin51.fa_assembly.RAST.CDS.881_mRNA and bin51.fa_assembly.RAST.CDS.1504_mRNA | -
D-glucosamine-6-phosphate aminohydrolase (ketol isomerizing) | H2O + D-Glucosamine phosphate => NH3 + D-fructose-6-phosphate | cytosol | 3.5.99.6 | bin51.fa_assembly.RAST.CDS.1236_mRNA and bin51.fa_assembly.RAST.CDS.1236 | -
D-Glucosamine 1-phosphate 1,6-phosphomutase | D-Glucosamine1-phosphate <=> D-Glucosamine phosphate | cytosol | 5.4.2.10 | bin51.fa_assembly.RAST.CDS.573_mRNA and bin51.fa_assembly.RAST.CDS.573 | -
Acetyl-CoA:D-glucosamine-1-phosphate N-acetyltransferase | Acetyl-CoA + D-Glucosamine1-phosphate => CoA + H+ + N-Acetyl-D-glucosamine1-phosphate | cytosol | 2.3.1.157 | bin51.fa_assembly.RAST.CDS.742 | -
UTP:N-acetyl-alpha-D-glucosamine-1-phosphate uridylyltransferase | UTP + N-Acetyl-D-glucosamine1-phosphate => PPi + UDP-N-acetylglucosamine | cytosol | 2.7.7.23 | bin51.fa_assembly.RAST.CDS.742 | -
Phosphoenolpyruvate:UDP-N-acetyl-D-glucosamine 1-carboxyvinyl-transferase | UDP-N-acetylglucosamine + Phosphoenolpyruvate => Phosphate + UDP-N-acetylglucosamine enolpyruvate | cytosol | 2.5.1.7 | bin51.fa_assembly.RAST.CDS.1221 and bin51.fa_assembly.RAST.CDS.1221_mRNA and bin51.fa_assembly.RAST.CDS.1279 and bin51.fa_assembly.RAST.CDS.1592 and bin51.fa_assembly.RAST.CDS.1279_mRNA and bin51.fa_assembly.RAST.CDS.1592_mRNA | -
UDP-N-acetylmuramate:NADP+ oxidoreductase | NADPH + H+ + UDP-N-acetylglucosamine enolpyruvate => NADP + UDP-MurNAc | cytosol | 1.3.1.98, 1.1.1.158 | - | -
UDP-N-acetyl-D-glucosamine:NAD+ 6-oxidoreductase | H2O + 2 NAD + UDP-N-acetylglucosamine <=> 2 NADH + 3 H+ + UDP-N-acetyl-D-glucosaminouronate | cytosol | 1.1.1.136 | bin51.fa_assembly.RAST.CDS.313 and bin51.fa_assembly.RAST.CDS.313_mRNA | -

Genes: bin51.fa_assembly.RAST.CDS.753, bin51.fa_assembly.RAST.CDS.753_mRNA, bin51.fa_assembly.RAST.CDS.925_mRNA, bin51.fa_assembly.RAST.CDS.925, bin51.fa_assembly.RAST.CDS.1504, bin51.fa_assembly.RAST.CDS.881, bin51.fa_assembly.RAST.CDS.881_mRNA, bin51.fa_assembly.RAST.CDS.1504_mRNA, bin51.fa_assembly.RAST.CDS.1236_mRNA, bin51.fa_assembly.RAST.CDS.1236, bin51.fa_assembly.RAST.CDS.1221, bin51.fa_assembly.RAST.CDS.1221_mRNA, bin51.fa_assembly.RAST.CDS.1279, bin51.fa_assembly.RAST.CDS.1592, bin51.fa_assembly.RAST.CDS.1279_mRNA, bin51.fa_assembly.RAST.CDS.1592_mRNA, bin51.fa_assembly.RAST.CDS.313, bin51.fa_assembly.RAST.CDS.313_mRNA, bin51.fa_assembly.RAST.CDS.742, bin51.fa_assembly.RAST.CDS.573_mRNA, bin51.fa_assembly.RAST.CDS.573

Subsystem: Amino sugar and nucleotide sugar metabolism